Pyruvate metabolism in Nitrosospira lacus
Subsystem of KBase model GCF_000355765.4, a genome-scale metabolic model of Nitrosospira lacus. It holds 6 reactions and 6 genes.
The model file names no subsystems; reactions are grouped by the subsystem or pathway that their identifiers have in BiGG, VMH, KEGG or MetaCyc, so a group may be only a fragment of its pathway.

reaction | equation | compartment | EC | gene rule | PMID
rxn00251_c0: phosphate:oxaloacetate carboxy-lyase (adding phosphate;phosphoenolpyruvate-forming) | Phosphate + Oxaloacetate + H+ <=> H2O + CO2 + Phosphoenolpyruvate | cytosol | 4.1.1.31 | EBAPG3_RS02975 | -
rxn01274_c0: (R)-S-Lactoylglutathione hydrolase | H2O + (R)-S-Lactoylglutathione => GSH + H+ + D-Lactate | cytosol | 3.1.2.6 | EBAPG3_RS11020 | -
rxn01834_c0: (R)-S-Lactoylglutathione methylglyoxal-lyase (isomerizing) | (R)-S-Lactoylglutathione <=> GSH + 2-Oxopropanal | cytosol | 4.4.1.5 | EBAPG3_RS03310 and EBAPG3_RS08130 | -
rxn00146_c0: (R)-Lactate:ferricytochrome-c 2-oxidoreductase | 2 Cytochrome c3+ + D-Lactate <=> Pyruvate + 2 H+ + 2 Cytochrome c2+ | cytosol | 1.1.2.4 | EBAPG3_RS10255 | -
rxn00147_c0: ATP:pyruvate,water phosphotransferase | H2O + ATP + Pyruvate => Phosphate + AMP + Phosphoenolpyruvate + 3 H+ | cytosol | 2.7.9.2 | EBAPG3_RS12960 | -
rxn00500_c0: (R)-Lactate:NAD+ oxidoreductase | NAD + D-Lactate <=> NADH + Pyruvate + H+ | cytosol | 1.1.1.28 | EBAPG3_RS10255 | -